SRR9220757.asm1 (Gibbons-Lab/2021_microbiome_course_data): Cell Wall/Membrane/Envelope Metabolism
Organism: an organism or community that the file does not name
5 reactions and 5 genes.
The model file names no subsystems; reactions are grouped by the subsystem or pathway that their identifiers have in BiGG, VMH, KEGG or MetaCyc, so a group may be only a fragment of its pathway.

reaction | equation | compartment | EC | gene rule | PMID
Myo-inositol 1-phosphatase | H2O + 1D-myo-Inositol 1-phosphate -> Myo-Inositol + Phosphate | cytosol | - | k141_29_8 | -
UDP-N-acetylglucosamine diphosphorylase | N-Acetyl-D-glucosamine 1-phosphate + UTP + H+ -> Diphosphate + UDP-N-acetyl-D-glucosamine | cytosol | - | k141_10_97 | -
UDP-N-acetylglucosamine 1-carboxyvinyltransferase | Phosphoenolpyruvate + UDP-N-acetyl-D-glucosamine -> Phosphate + UDP-N-acetyl-3-O-(1-carboxyvinyl)-D-glucosamine | cytosol | - | k141_25_159 or k141_25_37 | -
Diacylglycerol kinase | ATP + 1,2-diacyl-sn-glycerol 3-phosphate (MRSA) -> ADP + H+ + Phosphatidic acid | cytosol | - | k141_58_313 | -
Phosphatidate phosphatase | H2O + Phosphatidic acid -> 1,2-diacyl-sn-glycerol 3-phosphate (MRSA) + Phosphate | cytosol | - | - | -